Cardiolipin Biosynthesis CL(15:0/a-15:0/i-15:0/i-20:0) (SMP0300541)

Organism: Mus musculus
Category: Metabolite Pathway / Metabolic

Description
Cardiolipin (CL) is an important component of the inner mitochondrial membrane where it constitutes about 20% of the total lipid composition. It is essential for the optimal function of numerous enzymes that are involved in mitochondrial energy metabolism (Wikipedia). Cardiolipin biosynthesis occurs mainly in the mitochondria, but there also exists an alternative synthesis route for CDP-diacylglycerol that takes place in the endoplasmic reticulum. This second route may supplement this pathway. All membrane-localized enzymes are coloured dark green in the image. First, dihydroxyacetone phosphate (or glycerone phosphate) from glycolysis is used by the cytosolic enzyme glycerol-3-phosphate dehydrogenase [NAD(+)] to synthesize sn-glycerol 3-phosphate. Second, the mitochondrial outer membrane enzyme glycerol-3-phosphate acyltransferase esterifies an acyl-group to the sn-1 position of sn-glycerol 3-phosphate to form 1-acyl-sn-glycerol 3-phosphate (lysophosphatidic acid or LPA). Third, the enzyme 1-acyl-sn-glycerol-3-phosphate acyltransferase converts LPA into phosphatidic acid (PA or 1,2-diacyl-sn-glycerol 3-phosphate) by esterifying an acyl-group to the sn-2 position of the glycerol backbone. PA is then transferred to the inner mitochondrial membrane to continue cardiolipin synthesis. Fourth, magnesium-dependent phosphatidate cytidylyltransferase catalyzes the conversion of PA into CDP-diacylglycerol. Fifth, CDP-diacylglycerol--glycerol-3-phosphate 3-phosphatidyltransferase synthesizes phosphatidylglycerophosphate (PGP). Sixth, phosphatidylglycerophosphatase and protein-tyrosine phosphatase dephosphorylates PGP to form phosphatidylglycerol (PG). Last, cardiolipin synthase catalyzes the synthesis of cardiolipin by transferring a phosphatidyl group from a second CDP-diacylglycerol to PG. It requires a divalent metal cation cofactor.

Reactions among these elements
1. Dihydroxyacetone phosphate + NADH => Glycerol 3-phosphate + NAD; catalyst: Glycerol-3-phosphate dehydrogenase [NAD(+)], cytoplasmic (Gpd1)
2. CDP-DG(15:0/15:0) + Glycerol 3-phosphate => PGP(15:0/15:0) + Cytidine monophosphate; catalyst: CDP-diacylglycerol--glycerol-3-phosphate 3-phosphatidyltransferase, mitochondrial

Proteins
Glycerol-3-phosphate dehydrogenase [NAD(+)], cytoplasmic (Gpd1, P13707); Glycerol-3-phosphate dehydrogenase [NAD(+)], cytoplasmic (Gpd1, Q5DTS5); 1-Acyl-sn-glycerol-3-phosphate acyltransferase epsilon (Agpat5, Q9D1E8); 1-acyl-sn-glycerol-3-phosphate acyltransferase epsilon (Agpat5, Q8CGN6); Phosphatidate cytidylyltransferase 2 (Cds2, Q99L43); Phosphatidate cytidylyltransferase 2 (Cds2, Q6NSU1); CDP-diacylglycerol--glycerol-3-phosphate 3-phosphatidyltransferase, mitochondrial (Pgs1, Q8BHF7); CDP-diacylglycerol--glycerol-3-phosphate 3-phosphatidyltransferase, mitochondrial (Pgs1, Q8R4R7); Phosphatidylglycerophosphatase and protein-tyrosine phosphatase 1 (Ptpmt1, Q66GT5); Phosphatidylglycerophosphatase and protein-tyrosine phosphatase 1 (Ptpmt1, Q9D622); Glycerol-3-phosphate acyltransferase; Cardiolipin synthase

Genes in the diagram
Gpam, Crls1

Metabolites
CDP-DG(15:0/15:0); Coenzyme A; Cytidine monophosphate; Cytidine triphosphate; Dihydroxyacetone phosphate; Glycerol 3-phosphate; Hydrogen Ion; LysoPA(15:0/0:0); NAD; NADH; Oleoyl-CoA; PA(15:0/15:0); PG(16:0/16:0); PGP(15:0/15:0); Phosphate; Pyrophosphate; Tetradecanoyl-CoA ; Water

References
PMID 3027100, PMID 3755721, PMID 3015943, PMID 1721057, PMID 16682971, PMID 16141072